One subsystem of modelPP_Amylase (edkerk/pcSecYeastSpecies), a genome-scale metabolic model of Komagataella phaffii GS115: 6212 reactions and 186 genes (part 8 of 29).
The model file names no subsystems; reactions are grouped by the subsystem or pathway that their identifiers have in BiGG, VMH, KEGG or MetaCyc, so a group may be only a fragment of its pathway.

1725. PAS_chr1-3_0226_export sp to cytosol
   PAS_chr1-3_0226_sp [endoplasmic reticulum] -> PAS_chr1-3_0226_sp [cytoplasm]

1726. PAS_chr1-3_0226_GPI_G6_M9_Survaliancecplx formation of misfoled protein_Yos9p_Hrd1p_Hrd3p
   8 Ubiquitin_for_Transfer [cytoplasm] + PAS_chr1-3_0226_GPI_G6_M9_misf_G5 [endoplasmic reticulum] -> 8 Ubiquitin [cytoplasm] + PAS_chr1-3_0226_GPI_G6_M9_misf_G6 [cytoplasm]

1727. PAS chr1-3 0226 GPI G6 M9 ERAD sec Dsk2p Rad23p Png1p Uba1p complex
   PAS_chr1-3_0226_GPI_G6_M9_misf_G6 [cytoplasm] -> 2 N-Acetyl-D-glucosamine 1-phosphate [cytoplasm] + 7 D-Mannose [endoplasmic reticulum] + PAS_chr1-3_0226_misfolding [cytoplasm]

1728. PAS_chr1-3_0226_GPI_G6_M8_COPII_GPI_ERGLB_Sec13p_Sec31p_Sec16p_Sed4p_Sec5p_Sec17p COPII formation
   PAS_chr1-3_0226_GPI_G6_M8_GPI_G1_COP [endoplasmic reticulum] -> PAS_chr1-3_0226_GPI_G6_M8_GPI_G2_COP [cytoplasm]

1729. PAS_chr1-3_0226_GPI_G6_M8_COPII_GPI_ERGLB_Ypt1p_Uso1p_Bet3p_Bet5p_Trs20p_Trs23p_Trs31p_Trs33p_complex COPII fusion
   H2O [cytoplasm] + GTP [cytoplasm] + PAS_chr1-3_0226_GPI_G6_M8_GPI_G2_COP [cytoplasm] -> H+ [cytoplasm] + Phosphate [cytoplasm] + GDP [cytoplasm] + PAS_chr1-3_0226_GPI_G6_M8 [Golgi]

1730. PAS chr1-3 0226 GPI G6 M8 GNG G4 mature LDSV Arf1p Sec3p Sec5p Sec6p Sec8p Sec10p Sec15p Exo70p Exo84p Sec4p Chc1p Clc1p
   H2O [cytoplasm] + GTP [cytoplasm] + PAS_chr1-3_0226_GPI_G6_M8_GNG_G4_mature [Golgi] -> H+ [cytoplasm] + Phosphate [cytoplasm] + GDP [cytoplasm] + PAS_chr1-3_0226_folding [cell envelope]

1731. 13GS_no_5_fwd_complex_formation
   PAS_chr1-3_0226_folding [cell envelope] -> 13GS_no_5_fwd_complex [cytoplasm]

1732. PAS_chr1-3_0235_Post_translation_PSTA_sec_BIP_NEFS_complex
   10 H2O [cytoplasm] + 10 ATP [cytoplasm] + PAS_chr1-3_0235_translocate_3 [cytoplasm] -> 10 H+ [cytoplasm] + 10 Phosphate [cytoplasm] + 10 ADP [cytoplasm] + PAS_chr1-3_0235 [endoplasmic reticulum]

1733. PAS_chr1-3_0235_Signal peptidase
   H2O [cytoplasm] + PAS_chr1-3_0235_translocate_3 [cytoplasm] -> PAS_chr1-3_0235 [endoplasmic reticulum] + PAS_chr1-3_0235_sp [endoplasmic reticulum]

1734. PAS_chr1-3_0235_export sp to cytosol
   PAS_chr1-3_0235_sp [endoplasmic reticulum] -> PAS_chr1-3_0235_sp [cytoplasm]

1735. PAS_chr1-3_0235_Survaliancecplx formation of misfoled protein_Yos9p_Hrd1p_Hrd3p
   8 Ubiquitin_for_Transfer [cytoplasm] + PAS_chr1-3_0235_misf_G5 [endoplasmic reticulum] -> 8 Ubiquitin [cytoplasm] + PAS_chr1-3_0235_misf_G6 [cytoplasm]

1736. PAS_chr1-3_0235_COPII_common_ERGLA_Sec12p_Sar1p_Sec23p_Sec24p_Erv29p COPII formation
   PAS_chr1-3_0235_COP_coated [endoplasmic reticulum] -> PAS_chr1-3_0235_COP_coated [cytoplasm]

1737. PAS_chr1-3_0235_COPII_common_ERGLA_Ypt1p_Uso1p_Bet3p_Bet5p_Trs20p_Trs23p_Trs31p_Trs33p COPII fusion
   H2O [cytoplasm] + GTP [cytoplasm] + PAS_chr1-3_0235_COP_coated [cytoplasm] -> H+ [cytoplasm] + Phosphate [cytoplasm] + GDP [cytoplasm] + PAS_chr1-3_0235 [Golgi]

1738. PAS chr1-3 0235 mature GLER COPI formation Arf1p Gea2p Rer1p Erd2p Cop1p Sec26p Sec27p Sec21p Ret2p Sec28p Ret3p
   2 H2O [cytoplasm] + 2 GTP [cytoplasm] + PAS_chr1-3_0235_mature [Golgi] -> 2 H+ [cytoplasm] + 2 Phosphate [cytoplasm] + 2 GDP [cytoplasm] + PAS_chr1-3_0235_mature_COPI_G1 [cytoplasm]

1739. PAS chr1-3 0235 mature GLER COPI uncoating and fission Rer1p Ret2p Cop1p Sec27p Sec21p Bet1p
   PAS_chr1-3_0235_mature_COPI_G1 [cytoplasm] -> PAS_chr1-3_0235_mature [endoplasmic reticulum]

1740. Importing PAS_chr1-3_0238 into m
   PAS_chr1-3_0238_peptide [cytoplasm] -> PAS_chr1-3_0238_peptide [mitochondrion]

1741. export PAS_chr1-3_0238 subunit from m
   PAS_chr1-3_0238_subunit [mitochondrion] -> PAS_chr1-3_0238_subunit [cytoplasm]

1742. export PAS_chr1-3_0238 subunit from m
   PAS_chr1-3_0238_subunit [mitochondrion] -> PAS_chr1-3_0238_subunit [cytoplasm]

1743. Importing PAS_chr1-3_0244 into m
   PAS_chr1-3_0244_peptide [cytoplasm] -> PAS_chr1-3_0244_peptide [mitochondrion]

1744. export PAS_chr1-3_0244 subunit from m
   PAS_chr1-3_0244_subunit [mitochondrion] -> PAS_chr1-3_0244_subunit [cytoplasm]

1745. export PAS_chr1-3_0244 subunit from m
   PAS_chr1-3_0244_subunit [mitochondrion] -> PAS_chr1-3_0244_subunit [cytoplasm]

1746. PAS_chr1-3_0248_Post_translation_PSTA_sec_BIP_NEFS_complex
   6 H2O [cytoplasm] + 6 ATP [cytoplasm] + PAS_chr1-3_0248_translocate_3 [cytoplasm] -> 6 H+ [cytoplasm] + 6 Phosphate [cytoplasm] + 6 ADP [cytoplasm] + PAS_chr1-3_0248 [endoplasmic reticulum]

1747. PAS_chr1-3_0248_Signal peptidase
   H2O [cytoplasm] + PAS_chr1-3_0248_translocate_3 [cytoplasm] -> PAS_chr1-3_0248 [endoplasmic reticulum] + PAS_chr1-3_0248_sp [endoplasmic reticulum]

1748. PAS_chr1-3_0248_export sp to cytosol
   PAS_chr1-3_0248_sp [endoplasmic reticulum] -> PAS_chr1-3_0248_sp [cytoplasm]

1749. PAS_chr1-3_0248_ERADM_sec_Sbh1p_Sss1p_Ssh1p_Cdc48p_Ubx2p_Ufd1p_Npl4p_complex
   8 Ubiquitin_for_Transfer [cytoplasm] + PAS_chr1-3_0248_misf_G5 [endoplasmic reticulum] -> 8 Ubiquitin [cytoplasm] + PAS_chr1-3_0248_misf_G6 [cytoplasm]

1750. PAS_chr1-3_0248_COPII_common_ERGLA_Sec12p_Sar1p_Sec23p_Sec24p_Erv29p COPII formation
   PAS_chr1-3_0248_COP_coated [endoplasmic reticulum] -> PAS_chr1-3_0248_COP_coated [cytoplasm]

1751. PAS_chr1-3_0248_COPII_common_ERGLA_Ypt1p_Uso1p_bug1p_Bet3p_Bet5p_Trs20p_Trs23p_Trs31p_Trs33p COPII fusion
   H2O [cytoplasm] + GTP [cytoplasm] + PAS_chr1-3_0248_COP_coated [cytoplasm] -> H+ [cytoplasm] + Phosphate [cytoplasm] + GDP [cytoplasm] + PAS_chr1-3_0248 [Golgi]

1752. PAS chr1-3 0248 mature GLER COPI formation Arf1p Gea2p Rer1p Erd2p Cop1p Sec26p Sec27p Sec21p Ret2p Sec28p Ret3p
   2 H2O [cytoplasm] + 2 GTP [cytoplasm] + PAS_chr1-3_0248_mature [Golgi] -> 2 H+ [cytoplasm] + 2 Phosphate [cytoplasm] + 2 GDP [cytoplasm] + PAS_chr1-3_0248_mature_COPI_G1 [cytoplasm]

1753. PAS chr1-3 0248 mature GLER COPI uncoating and fission Rer1p Ret2p Cop1p Sec27p Sec21p Bet1p
   PAS_chr1-3_0248_mature_COPI_G1 [cytoplasm] -> PAS_chr1-3_0248_mature [endoplasmic reticulum]

1754. PAS_chr1-3_0248_mature_GLER3_final demand
   PAS_chr1-3_0248_mature [endoplasmic reticulum] -> PAS_chr1-3_0248_folding [endoplasmic reticulum membrane]

1755. DOLASNT_no_1_fwd_complex_formation
   PAS_chr1-4_0685_folding [endoplasmic reticulum membrane] + PAS_chr2-1_0423_folding [endoplasmic reticulum membrane] + PAS_chr1-3_0248_folding [endoplasmic reticulum membrane] + PAS_chr2-2_0346_folding [endoplasmic reticulum membrane] + PAS_chr3_0741_folding [endoplasmic reticulum membrane] + PAS_chr3_1142_folding [endoplasmic reticulum membrane] + PAS_chr4_0610_folding [endoplasmic reticulum membrane] -> DOLASNT_no_1_fwd_complex [cytoplasm]

1756. Importing PAS_chr1-3_0250 into m
   PAS_chr1-3_0250_peptide [cytoplasm] -> PAS_chr1-3_0250_peptide [mitochondrion]

1757. export PAS_chr1-3_0250 subunit from m
   PAS_chr1-3_0250_subunit [mitochondrion] -> PAS_chr1-3_0250_subunit [cytoplasm]

1758. export PAS_chr1-3_0250 subunit from m
   PAS_chr1-3_0250_subunit [mitochondrion] -> PAS_chr1-3_0250_subunit [cytoplasm]

1759. PAS_chr1-3_0251_Post_translation_PSTA_sec_BIP_NEFS_complex
   10 H2O [cytoplasm] + 10 ATP [cytoplasm] + PAS_chr1-3_0251_translocate_3 [cytoplasm] -> 10 H+ [cytoplasm] + 10 Phosphate [cytoplasm] + 10 ADP [cytoplasm] + PAS_chr1-3_0251 [endoplasmic reticulum]

1760. PAS_chr1-3_0251_Signal peptidase
   H2O [cytoplasm] + PAS_chr1-3_0251_translocate_3 [cytoplasm] -> PAS_chr1-3_0251 [endoplasmic reticulum] + PAS_chr1-3_0251_sp [endoplasmic reticulum]

1761. PAS_chr1-3_0251_export sp to cytosol
   PAS_chr1-3_0251_sp [endoplasmic reticulum] -> PAS_chr1-3_0251_sp [cytoplasm]

1762. PAS_chr1-3_0251_ERADM_sec_Sbh1p_Sss1p_Ssh1p_Cdc48p_Ubx2p_Ufd1p_Npl4p_complex
   8 Ubiquitin_for_Transfer [cytoplasm] + PAS_chr1-3_0251_misf_G5 [endoplasmic reticulum] -> 8 Ubiquitin [cytoplasm] + PAS_chr1-3_0251_misf_G6 [cytoplasm]

1763. PAS_chr1-3_0251_COPII_common_ERGLA_Sec12p_Sar1p_Sec23p_Sec24p_Erv29p COPII formation
   PAS_chr1-3_0251_COP_coated [endoplasmic reticulum] -> PAS_chr1-3_0251_COP_coated [cytoplasm]

1764. PAS_chr1-3_0251_COPII_common_ERGLA_Ypt1p_Uso1p_bug1p_Bet3p_Bet5p_Trs20p_Trs23p_Trs31p_Trs33p COPII fusion
   H2O [cytoplasm] + GTP [cytoplasm] + PAS_chr1-3_0251_COP_coated [cytoplasm] -> H+ [cytoplasm] + Phosphate [cytoplasm] + GDP [cytoplasm] + PAS_chr1-3_0251 [Golgi]

1765. PAS chr1-3 0251 mature GLER COPI formation Arf1p Gea2p Rer1p Erd2p Cop1p Sec26p Sec27p Sec21p Ret2p Sec28p Ret3p
   2 H2O [cytoplasm] + 2 GTP [cytoplasm] + PAS_chr1-3_0251_mature [Golgi] -> 2 H+ [cytoplasm] + 2 Phosphate [cytoplasm] + 2 GDP [cytoplasm] + PAS_chr1-3_0251_mature_COPI_G1 [cytoplasm]

1766. PAS chr1-3 0251 mature GLER COPI uncoating and fission Rer1p Ret2p Cop1p Sec27p Sec21p Bet1p
   PAS_chr1-3_0251_mature_COPI_G1 [cytoplasm] -> PAS_chr1-3_0251_mature [endoplasmic reticulum]

1767. PAS_chr1-3_0251_mature_GLER3_final demand
   PAS_chr1-3_0251_mature [endoplasmic reticulum] -> PAS_chr1-3_0251_folding [endoplasmic reticulum membrane]

1768. DOLPMT5_no_1_fwd_complex_formation
   PAS_chr1-3_0251_folding [endoplasmic reticulum membrane] -> DOLPMT5_no_1_fwd_complex [cytoplasm]

1769. sec_Och1p_complex_formation
   PAS_chr1-3_0251_folding [endoplasmic reticulum membrane] -> sec_Och1p_complex [Golgi]

1770. Importing PAS_chr1-3_0269 into m
   PAS_chr1-3_0269_peptide [cytoplasm] -> PAS_chr1-3_0269_peptide [mitochondrion]

1771. export PAS_chr1-3_0269 subunit from m
   PAS_chr1-3_0269_subunit [mitochondrion] -> PAS_chr1-3_0269_subunit [cytoplasm]

1772. export PAS_chr1-3_0269 subunit from m
   PAS_chr1-3_0269_subunit [mitochondrion] -> PAS_chr1-3_0269_subunit [cytoplasm]

1773. Importing PAS_chr1-3_0271 into m
   PAS_chr1-3_0271_peptide [cytoplasm] -> PAS_chr1-3_0271_peptide [mitochondrion]

1774. export PAS_chr1-3_0271 subunit from m
   PAS_chr1-3_0271_subunit [mitochondrion] -> PAS_chr1-3_0271_subunit [cytoplasm]

1775. export PAS_chr1-3_0271 subunit from m
   PAS_chr1-3_0271_subunit [mitochondrion] -> PAS_chr1-3_0271_subunit [cytoplasm]

1776. PAS_chr1-3_0273_Post_translation_PSTA_sec_BIP_NEFS_complex
   10 H2O [cytoplasm] + 10 ATP [cytoplasm] + PAS_chr1-3_0273_translocate_3 [cytoplasm] -> 10 H+ [cytoplasm] + 10 Phosphate [cytoplasm] + 10 ADP [cytoplasm] + PAS_chr1-3_0273 [endoplasmic reticulum]

1777. PAS_chr1-3_0273_Signal peptidase
   H2O [cytoplasm] + PAS_chr1-3_0273_translocate_3 [cytoplasm] -> PAS_chr1-3_0273 [endoplasmic reticulum] + PAS_chr1-3_0273_sp [endoplasmic reticulum]

1778. PAS_chr1-3_0273_export sp to cytosol
   PAS_chr1-3_0273_sp [endoplasmic reticulum] -> PAS_chr1-3_0273_sp [cytoplasm]

1779. PAS_chr1-3_0273_Survaliancecplx formation of misfoled protein_Yos9p_Hrd1p_Hrd3p
   8 Ubiquitin_for_Transfer [cytoplasm] + PAS_chr1-3_0273_misf_G5 [endoplasmic reticulum] -> 8 Ubiquitin [cytoplasm] + PAS_chr1-3_0273_misf_G6 [cytoplasm]

1780. PAS_chr1-3_0273_COPII_common_ERGLA_Sec12p_Sar1p_Sec23p_Sec24p_Erv29p COPII formation
   PAS_chr1-3_0273_COP_coated [endoplasmic reticulum] -> PAS_chr1-3_0273_COP_coated [cytoplasm]

1781. PAS_chr1-3_0273_COPII_common_ERGLA_Ypt1p_Uso1p_bug1p_Bet3p_Bet5p_Trs20p_Trs23p_Trs31p_Trs33p COPII fusion
   H2O [cytoplasm] + GTP [cytoplasm] + PAS_chr1-3_0273_COP_coated [cytoplasm] -> H+ [cytoplasm] + Phosphate [cytoplasm] + GDP [cytoplasm] + PAS_chr1-3_0273 [Golgi]

1782. PAS chr1-3 0273 mature transportFromGolgiToOthercompartment
   PAS_chr1-3_0273_mature [Golgi] -> PAS_chr1-3_0273_folding [mitochondrion]

1783. CYSS_no_1_fwd_complex_formation
   PAS_chr1-3_0273_folding [mitochondrion] -> CYSS_no_1_fwd_complex [cytoplasm]

1784. PAS_chr1-4_0017_Post_translation_PSTA_sec_BIP_NEFS_complex
   15 H2O [cytoplasm] + 15 ATP [cytoplasm] + PAS_chr1-4_0017_translocate_3 [cytoplasm] -> 15 H+ [cytoplasm] + 15 Phosphate [cytoplasm] + 15 ADP [cytoplasm] + PAS_chr1-4_0017 [endoplasmic reticulum]

1785. PAS_chr1-4_0017_Signal peptidase
   H2O [cytoplasm] + PAS_chr1-4_0017_translocate_3 [cytoplasm] -> PAS_chr1-4_0017 [endoplasmic reticulum] + PAS_chr1-4_0017_sp [endoplasmic reticulum]

1786. PAS_chr1-4_0017_export sp to cytosol
   PAS_chr1-4_0017_sp [endoplasmic reticulum] -> PAS_chr1-4_0017_sp [cytoplasm]

1787. PAS chr1-4 0017 OG M1 M9 ERADM sec Sbh1p Sss1p Ssh1p Cdc48p Ubx2p Ufd1p Npl4p complex
   8 Ubiquitin_for_Transfer [cytoplasm] + PAS_chr1-4_0017_OG_M1_M9_misf_G5 [endoplasmic reticulum] -> 8 Ubiquitin [cytoplasm] + PAS_chr1-4_0017_OG_M1_M9_misf_G6 [cytoplasm]

1788. PAS chr1-4 0017 OG M1 M9 ERAD sec Dsk2p Rad23p Png1p Uba1p complex
   PAS_chr1-4_0017_OG_M1_M9_misf_G6 [cytoplasm] -> 4 N-Acetyl-D-glucosamine 1-phosphate [cytoplasm] + 16 D-Mannose [endoplasmic reticulum] + PAS_chr1-4_0017_misfolding [cytoplasm]

1789. PAS_chr1-4_0017_OG_M1_M8_COPII_common_ERGLA_Sec12p_Sar1p_Sec23p_Sec24p_Erv29p COPII formation
   PAS_chr1-4_0017_OG_M1_M8_COP_coated [endoplasmic reticulum] -> PAS_chr1-4_0017_OG_M1_M8_COP_coated [cytoplasm]

1790. PAS_chr1-4_0017_OG_M1_M8_COPII_common_ERGLA_Ypt1p_Uso1p_bug1p_Bet3p_Bet5p_Trs20p_Trs23p_Trs31p_Trs33p COPII fusion
   H2O [cytoplasm] + GTP [cytoplasm] + PAS_chr1-4_0017_OG_M1_M8_COP_coated [cytoplasm] -> H+ [cytoplasm] + Phosphate [cytoplasm] + GDP [cytoplasm] + PAS_chr1-4_0017_OG_M1_M8 [Golgi]

1791. PAS chr1-4 0017 OG M1 M8 GNG G4 GOG G1 mature GLER COPI formation Arf1p Gea2p Rer1p Erd2p Cop1p Sec26p Sec27p Sec21p Ret2p Sec28p Ret3p
   2 H2O [cytoplasm] + 2 GTP [cytoplasm] + PAS_chr1-4_0017_OG_M1_M8_GNG_G4_GOG_G1_mature [Golgi] -> 2 H+ [cytoplasm] + 2 Phosphate [cytoplasm] + 2 GDP [cytoplasm] + PAS_chr1-4_0017_OG_M1_M8_GNG_G4_GOG_G1_mature_COPI_G1 [cytoplasm]

1792. PAS chr1-4 0017 OG M1 M8 GNG G4 GOG G1 mature GLER COPI uncoating and fission Rer1p Ret2p Cop1p Sec27p Sec21p Bet1p
   PAS_chr1-4_0017_OG_M1_M8_GNG_G4_GOG_G1_mature_COPI_G1 [cytoplasm] -> PAS_chr1-4_0017_mature [endoplasmic reticulum]

1793. PAS_chr1-4_0017_OG_M1_M8_GNG_G4_GOG_G1_mature_GLER3_final demand
   PAS_chr1-4_0017_mature [endoplasmic reticulum] -> PAS_chr1-4_0017_folding [endoplasmic reticulum membrane]

1794. POLYPPE_no_1_fwd_complex_formation
   PAS_chr1-4_0017_folding [endoplasmic reticulum membrane] -> POLYPPE_no_1_fwd_complex [cytoplasm]

1795. POLYPPE_no_1_rvs_complex_formation
   PAS_chr1-4_0017_folding [endoplasmic reticulum membrane] -> POLYPPE_no_1_rvs_complex [cytoplasm]

1796. OLIGOPK_no_1_fwd_complex_formation
   PAS_chr1-4_0017_folding [endoplasmic reticulum membrane] -> OLIGOPK_no_1_fwd_complex [cytoplasm]

1797. OLIGOPK_no_1_rvs_complex_formation
   PAS_chr1-4_0017_folding [endoplasmic reticulum membrane] -> OLIGOPK_no_1_rvs_complex [cytoplasm]

1798. Importing PAS_chr1-4_0019 into m
   PAS_chr1-4_0019_peptide [cytoplasm] -> PAS_chr1-4_0019_peptide [mitochondrion]

1799. export PAS_chr1-4_0019 subunit from m
   PAS_chr1-4_0019_subunit [mitochondrion] -> PAS_chr1-4_0019_subunit [cytoplasm]

1800. export PAS_chr1-4_0019 subunit from m
   PAS_chr1-4_0019_subunit [mitochondrion] -> PAS_chr1-4_0019_subunit [cytoplasm]

1801. Importing PAS_chr1-4_0039 into m
   PAS_chr1-4_0039_peptide [cytoplasm] -> PAS_chr1-4_0039_peptide [mitochondrion]

1802. export PAS_chr1-4_0039 subunit from m
   PAS_chr1-4_0039_subunit [mitochondrion] -> PAS_chr1-4_0039_subunit [cytoplasm]

1803. export PAS_chr1-4_0039 subunit from m
   PAS_chr1-4_0039_subunit [mitochondrion] -> PAS_chr1-4_0039_subunit [cytoplasm]

1804. PAS_chr1-4_0050_Post_translation_PSTA_sec_BIP_NEFS_complex
   11 H2O [cytoplasm] + 11 ATP [cytoplasm] + PAS_chr1-4_0050_translocate_3 [cytoplasm] -> 11 H+ [cytoplasm] + 11 Phosphate [cytoplasm] + 11 ADP [cytoplasm] + PAS_chr1-4_0050 [endoplasmic reticulum]

1805. PAS_chr1-4_0050_Signal peptidase
   H2O [cytoplasm] + PAS_chr1-4_0050_translocate_3 [cytoplasm] -> PAS_chr1-4_0050 [endoplasmic reticulum] + PAS_chr1-4_0050_sp [endoplasmic reticulum]

1806. PAS_chr1-4_0050_export sp to cytosol
   PAS_chr1-4_0050_sp [endoplasmic reticulum] -> PAS_chr1-4_0050_sp [cytoplasm]

1807. PAS chr1-4 0050 M9 ERADM sec Sbh1p Sss1p Ssh1p Cdc48p Ubx2p Ufd1p Npl4p complex
   8 Ubiquitin_for_Transfer [cytoplasm] + PAS_chr1-4_0050_M9_misf_G5 [endoplasmic reticulum] -> 8 Ubiquitin [cytoplasm] + PAS_chr1-4_0050_M9_misf_G6 [cytoplasm]

1808. PAS chr1-4 0050 M9 ERAD sec Dsk2p Rad23p Png1p Uba1p complex
   PAS_chr1-4_0050_M9_misf_G6 [cytoplasm] -> 2 N-Acetyl-D-glucosamine 1-phosphate [cytoplasm] + 7 D-Mannose [endoplasmic reticulum] + PAS_chr1-4_0050_misfolding [cytoplasm]

1809. PAS_chr1-4_0050_M8_COPII_common_ERGLA_Sec12p_Sar1p_Sec23p_Sec24p_Erv29p COPII formation
   PAS_chr1-4_0050_M8_COP_coated [endoplasmic reticulum] -> PAS_chr1-4_0050_M8_COP_coated [cytoplasm]

1810. PAS_chr1-4_0050_M8_COPII_common_ERGLA_Ypt1p_Uso1p_bug1p_Bet3p_Bet5p_Trs20p_Trs23p_Trs31p_Trs33p COPII fusion
   H2O [cytoplasm] + GTP [cytoplasm] + PAS_chr1-4_0050_M8_COP_coated [cytoplasm] -> H+ [cytoplasm] + Phosphate [cytoplasm] + GDP [cytoplasm] + PAS_chr1-4_0050_M8 [Golgi]

1811. PAS chr1-4 0050 M8 GNG G4 mature GLER COPI formation Arf1p Gea2p Rer1p Erd2p Cop1p Sec26p Sec27p Sec21p Ret2p Sec28p Ret3p
   2 H2O [cytoplasm] + 2 GTP [cytoplasm] + PAS_chr1-4_0050_M8_GNG_G4_mature [Golgi] -> 2 H+ [cytoplasm] + 2 Phosphate [cytoplasm] + 2 GDP [cytoplasm] + PAS_chr1-4_0050_M8_GNG_G4_mature_COPI_G1 [cytoplasm]

1812. PAS chr1-4 0050 M8 GNG G4 mature GLER COPI uncoating and fission Rer1p Ret2p Cop1p Sec27p Sec21p Bet1p
   PAS_chr1-4_0050_M8_GNG_G4_mature_COPI_G1 [cytoplasm] -> PAS_chr1-4_0050_mature [endoplasmic reticulum]

1813. PAS_chr1-4_0050_M8_GNG_G4_mature_GLER3_final demand
   PAS_chr1-4_0050_mature [endoplasmic reticulum] -> PAS_chr1-4_0050_folding [endoplasmic reticulum membrane]

1814. G13MTg_no_3_fwd_complex_formation
   PAS_chr1-4_0050_folding [endoplasmic reticulum membrane] -> G13MTg_no_3_fwd_complex [cytoplasm]

1815. G16MTg_no_3_fwd_complex_formation
   PAS_chr1-4_0050_folding [endoplasmic reticulum membrane] -> G16MTg_no_3_fwd_complex [cytoplasm]

1816. G12MT1g_no_3_fwd_complex_formation
   PAS_chr1-4_0050_folding [endoplasmic reticulum membrane] -> G12MT1g_no_3_fwd_complex [cytoplasm]

1817. G12MT2g_no_3_fwd_complex_formation
   PAS_chr1-4_0050_folding [endoplasmic reticulum membrane] -> G12MT2g_no_3_fwd_complex [cytoplasm]

1818. Importing PAS_chr1-4_0058 into m
   PAS_chr1-4_0058_peptide [cytoplasm] -> PAS_chr1-4_0058_peptide [mitochondrion]

1819. export PAS_chr1-4_0058 subunit from m
   PAS_chr1-4_0058_subunit [mitochondrion] -> PAS_chr1-4_0058_subunit [cytoplasm]

1820. export PAS_chr1-4_0058 subunit from m
   PAS_chr1-4_0058_subunit [mitochondrion] -> PAS_chr1-4_0058_subunit [cytoplasm]

1821. PAS_chr1-4_0064_Post_translation_PSTB_sec_Get1_Get2_complex
   PAS_chr1-4_0064_translocate_2 [cytoplasm] -> PAS_chr1-4_0064 [endoplasmic reticulum]

1822. PAS_chr1-4_0064_GPI_G6_M9_Survaliancecplx formation of misfoled protein_Yos9p_Hrd1p_Hrd3p
   8 Ubiquitin_for_Transfer [cytoplasm] + PAS_chr1-4_0064_GPI_G6_M9_misf_G5 [endoplasmic reticulum] -> 8 Ubiquitin [cytoplasm] + PAS_chr1-4_0064_GPI_G6_M9_misf_G6 [cytoplasm]

1823. PAS chr1-4 0064 GPI G6 M9 ERAD sec Dsk2p Rad23p Png1p Uba1p complex
   PAS_chr1-4_0064_GPI_G6_M9_misf_G6 [cytoplasm] -> 2 N-Acetyl-D-glucosamine 1-phosphate [cytoplasm] + 7 D-Mannose [endoplasmic reticulum] + PAS_chr1-4_0064_misfolding [cytoplasm]

1824. PAS_chr1-4_0064_GPI_G6_M8_COPII_GPI_ERGLB_Sec13p_Sec31p_Sec16p_Sed4p_Sec5p_Sec17p COPII formation
   PAS_chr1-4_0064_GPI_G6_M8_GPI_G1_COP [endoplasmic reticulum] -> PAS_chr1-4_0064_GPI_G6_M8_GPI_G2_COP [cytoplasm]

1825. PAS_chr1-4_0064_GPI_G6_M8_COPII_GPI_ERGLB_Ypt1p_Uso1p_Bet3p_Bet5p_Trs20p_Trs23p_Trs31p_Trs33p_complex COPII fusion
   H2O [cytoplasm] + GTP [cytoplasm] + PAS_chr1-4_0064_GPI_G6_M8_GPI_G2_COP [cytoplasm] -> H+ [cytoplasm] + Phosphate [cytoplasm] + GDP [cytoplasm] + PAS_chr1-4_0064_GPI_G6_M8 [Golgi]

1826. PAS chr1-4 0064 GPI G6 M8 GNG G4 mature GLER COPI formation Arf1p Gea2p Rer1p Erd2p Cop1p Sec26p Sec27p Sec21p Ret2p Sec28p Ret3p
   2 H2O [cytoplasm] + 2 GTP [cytoplasm] + PAS_chr1-4_0064_GPI_G6_M8_GNG_G4_mature [Golgi] -> 2 H+ [cytoplasm] + 2 Phosphate [cytoplasm] + 2 GDP [cytoplasm] + PAS_chr1-4_0064_GPI_G6_M8_GNG_G4_mature_COPI_G1 [cytoplasm]

1827. PAS chr1-4 0064 GPI G6 M8 GNG G4 mature GLER COPI uncoating and fission Rer1p Ret2p Cop1p Sec27p Sec21p Bet1p
   PAS_chr1-4_0064_GPI_G6_M8_GNG_G4_mature_COPI_G1 [cytoplasm] -> PAS_chr1-4_0064_mature [endoplasmic reticulum]

1828. Importing PAS_chr1-4_0071 into m
   PAS_chr1-4_0071_peptide [cytoplasm] -> PAS_chr1-4_0071_peptide [mitochondrion]

1829. export PAS_chr1-4_0071 subunit from m
   PAS_chr1-4_0071_subunit [mitochondrion] -> PAS_chr1-4_0071_subunit [cytoplasm]

1830. export PAS_chr1-4_0071 subunit from m
   PAS_chr1-4_0071_subunit [mitochondrion] -> PAS_chr1-4_0071_subunit [cytoplasm]

1831. PAS_chr1-4_0080_Post_translation_PSTA_sec_BIP_NEFS_complex
   16 H2O [cytoplasm] + 16 ATP [cytoplasm] + PAS_chr1-4_0080_translocate_3 [cytoplasm] -> 16 H+ [cytoplasm] + 16 Phosphate [cytoplasm] + 16 ADP [cytoplasm] + PAS_chr1-4_0080 [endoplasmic reticulum]

1832. PAS_chr1-4_0080_Signal peptidase
   H2O [cytoplasm] + PAS_chr1-4_0080_translocate_3 [cytoplasm] -> PAS_chr1-4_0080 [endoplasmic reticulum] + PAS_chr1-4_0080_sp [endoplasmic reticulum]

1833. PAS_chr1-4_0080_export sp to cytosol
   PAS_chr1-4_0080_sp [endoplasmic reticulum] -> PAS_chr1-4_0080_sp [cytoplasm]

1834. PAS_chr1-4_0080_M9_Survaliancecplx formation of misfoled protein_Yos9p_Hrd1p_Hrd3p
   8 Ubiquitin_for_Transfer [cytoplasm] + PAS_chr1-4_0080_M9_misf_G5 [endoplasmic reticulum] -> 8 Ubiquitin [cytoplasm] + PAS_chr1-4_0080_M9_misf_G6 [cytoplasm]

1835. PAS chr1-4 0080 M9 ERAD sec Dsk2p Rad23p Png1p Uba1p complex
   PAS_chr1-4_0080_M9_misf_G6 [cytoplasm] -> 2 N-Acetyl-D-glucosamine 1-phosphate [cytoplasm] + 7 D-Mannose [endoplasmic reticulum] + PAS_chr1-4_0080_misfolding [cytoplasm]

1836. PAS_chr1-4_0080_M8_COPII_common_ERGLA_Sec12p_Sar1p_Sec23p_Sec24p_Erv29p COPII formation
   PAS_chr1-4_0080_M8_COP_coated [endoplasmic reticulum] -> PAS_chr1-4_0080_M8_COP_coated [cytoplasm]

1837. PAS_chr1-4_0080_M8_COPII_common_ERGLA_Ypt1p_Uso1p_Bet3p_Bet5p_Trs20p_Trs23p_Trs31p_Trs33p COPII fusion
   H2O [cytoplasm] + GTP [cytoplasm] + PAS_chr1-4_0080_M8_COP_coated [cytoplasm] -> H+ [cytoplasm] + Phosphate [cytoplasm] + GDP [cytoplasm] + PAS_chr1-4_0080_M8 [Golgi]

1838. PAS chr1-4 0080 M8 GNG G4 mature GLER COPI formation Arf1p Gea2p Rer1p Erd2p Cop1p Sec26p Sec27p Sec21p Ret2p Sec28p Ret3p
   2 H2O [cytoplasm] + 2 GTP [cytoplasm] + PAS_chr1-4_0080_M8_GNG_G4_mature [Golgi] -> 2 H+ [cytoplasm] + 2 Phosphate [cytoplasm] + 2 GDP [cytoplasm] + PAS_chr1-4_0080_M8_GNG_G4_mature_COPI_G1 [cytoplasm]

1839. PAS chr1-4 0080 M8 GNG G4 mature GLER COPI uncoating and fission Rer1p Ret2p Cop1p Sec27p Sec21p Bet1p
   PAS_chr1-4_0080_M8_GNG_G4_mature_COPI_G1 [cytoplasm] -> PAS_chr1-4_0080_mature [endoplasmic reticulum]

1840. PAS_chr1-4_0090_Post_translation_PSTA_sec_BIP_NEFS_complex
   16 H2O [cytoplasm] + 16 ATP [cytoplasm] + PAS_chr1-4_0090_translocate_3 [cytoplasm] -> 16 H+ [cytoplasm] + 16 Phosphate [cytoplasm] + 16 ADP [cytoplasm] + PAS_chr1-4_0090 [endoplasmic reticulum]

1841. PAS_chr1-4_0090_Signal peptidase
   H2O [cytoplasm] + PAS_chr1-4_0090_translocate_3 [cytoplasm] -> PAS_chr1-4_0090 [endoplasmic reticulum] + PAS_chr1-4_0090_sp [endoplasmic reticulum]

1842. PAS_chr1-4_0090_export sp to cytosol
   PAS_chr1-4_0090_sp [endoplasmic reticulum] -> PAS_chr1-4_0090_sp [cytoplasm]

1843. PAS_chr1-4_0090_OG_M1_M9_Survaliancecplx formation of misfoled protein_Yos9p_Hrd1p_Hrd3p
   8 Ubiquitin_for_Transfer [cytoplasm] + PAS_chr1-4_0090_OG_M1_M9_misf_G5 [endoplasmic reticulum] -> 8 Ubiquitin [cytoplasm] + PAS_chr1-4_0090_OG_M1_M9_misf_G6 [cytoplasm]

1844. PAS chr1-4 0090 OG M1 M9 ERAD sec Dsk2p Rad23p Png1p Uba1p complex
   PAS_chr1-4_0090_OG_M1_M9_misf_G6 [cytoplasm] -> 2 N-Acetyl-D-glucosamine 1-phosphate [cytoplasm] + 9 D-Mannose [endoplasmic reticulum] + PAS_chr1-4_0090_misfolding [cytoplasm]

1845. PAS_chr1-4_0090_OG_M1_M8_COPII_common_ERGLA_Sec12p_Sar1p_Sec23p_Sec24p_Erv29p COPII formation
   PAS_chr1-4_0090_OG_M1_M8_COP_coated [endoplasmic reticulum] -> PAS_chr1-4_0090_OG_M1_M8_COP_coated [cytoplasm]

1846. PAS_chr1-4_0090_OG_M1_M8_COPII_common_ERGLA_Ypt1p_Uso1p_bug1p_Bet3p_Bet5p_Trs20p_Trs23p_Trs31p_Trs33p COPII fusion
   H2O [cytoplasm] + GTP [cytoplasm] + PAS_chr1-4_0090_OG_M1_M8_COP_coated [cytoplasm] -> H+ [cytoplasm] + Phosphate [cytoplasm] + GDP [cytoplasm] + PAS_chr1-4_0090_OG_M1_M8 [Golgi]

1847. PAS chr1-4 0090 OG M1 M8 GNG G4 GOG G1 mature LDSV Arf1p Sec3p Sec5p Sec6p Sec8p Sec10p Sec15p Exo70p Exo84p Sec4p Chc1p Clc1p
   H2O [cytoplasm] + GTP [cytoplasm] + PAS_chr1-4_0090_OG_M1_M8_GNG_G4_GOG_G1_mature [Golgi] -> H+ [cytoplasm] + Phosphate [cytoplasm] + GDP [cytoplasm] + PAS_chr1-4_0090_folding [cell envelope]

1848. SPRMt2i_no_3_fwd_complex_formation
   PAS_chr1-4_0090_folding [cell envelope] -> SPRMt2i_no_3_fwd_complex [cytoplasm]

1849. PAS_chr1-4_0093_Post_translation_PSTA_sec_BIP_NEFS_complex
   22 H2O [cytoplasm] + 22 ATP [cytoplasm] + PAS_chr1-4_0093_translocate_3 [cytoplasm] -> 22 H+ [cytoplasm] + 22 Phosphate [cytoplasm] + 22 ADP [cytoplasm] + PAS_chr1-4_0093 [endoplasmic reticulum]

1850. PAS_chr1-4_0093_Signal peptidase
   H2O [cytoplasm] + PAS_chr1-4_0093_translocate_3 [cytoplasm] -> PAS_chr1-4_0093 [endoplasmic reticulum] + PAS_chr1-4_0093_sp [endoplasmic reticulum]

1851. PAS_chr1-4_0093_export sp to cytosol
   PAS_chr1-4_0093_sp [endoplasmic reticulum] -> PAS_chr1-4_0093_sp [cytoplasm]

1852. PAS chr1-4 0093 M9 ERADM sec Sbh1p Sss1p Ssh1p Cdc48p Ubx2p Ufd1p Npl4p complex
   8 Ubiquitin_for_Transfer [cytoplasm] + PAS_chr1-4_0093_M9_misf_G5 [endoplasmic reticulum] -> 8 Ubiquitin [cytoplasm] + PAS_chr1-4_0093_M9_misf_G6 [cytoplasm]

1853. PAS chr1-4 0093 M9 ERAD sec Dsk2p Rad23p Png1p Uba1p complex
   PAS_chr1-4_0093_M9_misf_G6 [cytoplasm] -> 6 N-Acetyl-D-glucosamine 1-phosphate [cytoplasm] + 21 D-Mannose [endoplasmic reticulum] + PAS_chr1-4_0093_misfolding [cytoplasm]

1854. PAS_chr1-4_0093_M8_COPII_common_ERGLA_Sec12p_Sar1p_Sec23p_Sec24p_Erv29p COPII formation
   PAS_chr1-4_0093_M8_COP_coated [endoplasmic reticulum] -> PAS_chr1-4_0093_M8_COP_coated [cytoplasm]

1855. PAS_chr1-4_0093_M8_COPII_common_ERGLA_Ypt1p_Uso1p_bug1p_Bet3p_Bet5p_Trs20p_Trs23p_Trs31p_Trs33p COPII fusion
   H2O [cytoplasm] + GTP [cytoplasm] + PAS_chr1-4_0093_M8_COP_coated [cytoplasm] -> H+ [cytoplasm] + Phosphate [cytoplasm] + GDP [cytoplasm] + PAS_chr1-4_0093_M8 [Golgi]

1856. PAS chr1-4 0093 M8 GNG G4 mature GLER COPI formation Arf1p Gea2p Rer1p Erd2p Cop1p Sec26p Sec27p Sec21p Ret2p Sec28p Ret3p
   2 H2O [cytoplasm] + 2 GTP [cytoplasm] + PAS_chr1-4_0093_M8_GNG_G4_mature [Golgi] -> 2 H+ [cytoplasm] + 2 Phosphate [cytoplasm] + 2 GDP [cytoplasm] + PAS_chr1-4_0093_M8_GNG_G4_mature_COPI_G1 [cytoplasm]

1857. PAS chr1-4 0093 M8 GNG G4 mature GLER COPI uncoating and fission Rer1p Ret2p Cop1p Sec27p Sec21p Bet1p
   PAS_chr1-4_0093_M8_GNG_G4_mature_COPI_G1 [cytoplasm] -> PAS_chr1-4_0093_mature [endoplasmic reticulum]

1858. PAS_chr1-4_0093_M8_GNG_G4_mature_GLER3_final demand
   PAS_chr1-4_0093_mature [endoplasmic reticulum] -> PAS_chr1-4_0093_folding [endoplasmic reticulum membrane]

1859. PETOHM_PP_no_1_fwd_complex_formation
   PAS_chr1-4_0093_folding [endoplasmic reticulum membrane] -> PETOHM_PP_no_1_fwd_complex [cytoplasm]

1860. PMETM_PP_no_2_fwd_complex_formation
   PAS_chr1-4_0093_folding [endoplasmic reticulum membrane] -> PMETM_PP_no_2_fwd_complex [cytoplasm]

1861. MFAPS_PP_no_2_fwd_complex_formation
   PAS_chr1-4_0093_folding [endoplasmic reticulum membrane] -> MFAPS_PP_no_2_fwd_complex [cytoplasm]

1862. Importing PAS_chr1-4_0104 into m
   PAS_chr1-4_0104_peptide [cytoplasm] -> PAS_chr1-4_0104_peptide [mitochondrion]

1863. export PAS_chr1-4_0104 subunit from m
   PAS_chr1-4_0104_subunit [mitochondrion] -> PAS_chr1-4_0104_subunit [cytoplasm]

1864. export PAS_chr1-4_0104 subunit from m
   PAS_chr1-4_0104_subunit [mitochondrion] -> PAS_chr1-4_0104_subunit [cytoplasm]

1865. Importing PAS_chr1-4_0124 into m
   PAS_chr1-4_0124_peptide [cytoplasm] -> PAS_chr1-4_0124_peptide [mitochondrion]

1866. export PAS_chr1-4_0124 subunit from m
   PAS_chr1-4_0124_subunit [mitochondrion] -> PAS_chr1-4_0124_subunit [cytoplasm]

1867. export PAS_chr1-4_0124 subunit from m
   PAS_chr1-4_0124_subunit [mitochondrion] -> PAS_chr1-4_0124_subunit [cytoplasm]

1868. PAS_chr1-4_0149_Post_translation_PSTA_sec_BIP_NEFS_complex
   9 H2O [cytoplasm] + 9 ATP [cytoplasm] + PAS_chr1-4_0149_translocate_3 [cytoplasm] -> 9 H+ [cytoplasm] + 9 Phosphate [cytoplasm] + 9 ADP [cytoplasm] + PAS_chr1-4_0149 [endoplasmic reticulum]

1869. PAS_chr1-4_0149_Signal peptidase
   H2O [cytoplasm] + PAS_chr1-4_0149_translocate_3 [cytoplasm] -> PAS_chr1-4_0149 [endoplasmic reticulum] + PAS_chr1-4_0149_sp [endoplasmic reticulum]

1870. PAS_chr1-4_0149_export sp to cytosol
   PAS_chr1-4_0149_sp [endoplasmic reticulum] -> PAS_chr1-4_0149_sp [cytoplasm]

1871. PAS chr1-4 0149 OG M1 ERADM sec Sbh1p Sss1p Ssh1p Cdc48p Ubx2p Ufd1p Npl4p complex
   8 Ubiquitin_for_Transfer [cytoplasm] + PAS_chr1-4_0149_OG_M1_misf_G5 [endoplasmic reticulum] -> 8 Ubiquitin [cytoplasm] + PAS_chr1-4_0149_OG_M1_misf_G6 [cytoplasm]

1872. PAS chr1-4 0149 OG M1 ERAD sec Dsk2p Rad23p Png1p Uba1p complex
   PAS_chr1-4_0149_OG_M1_misf_G6 [cytoplasm] -> 4 D-Mannose [endoplasmic reticulum] + PAS_chr1-4_0149_misfolding [cytoplasm]

1873. PAS_chr1-4_0149_OG_M1_COPII_common_ERGLA_Sec12p_Sar1p_Sec23p_Sec24p_Erv29p COPII formation
   PAS_chr1-4_0149_OG_M1_COP_coated [endoplasmic reticulum] -> PAS_chr1-4_0149_OG_M1_COP_coated [cytoplasm]

1874. PAS_chr1-4_0149_OG_M1_COPII_common_ERGLA_Ypt1p_Uso1p_bug1p_Bet3p_Bet5p_Trs20p_Trs23p_Trs31p_Trs33p COPII fusion
   H2O [cytoplasm] + GTP [cytoplasm] + PAS_chr1-4_0149_OG_M1_COP_coated [cytoplasm] -> H+ [cytoplasm] + Phosphate [cytoplasm] + GDP [cytoplasm] + PAS_chr1-4_0149_OG_M1 [Golgi]

1875. PAS chr1-4 0149 OG M1 GOG G1 mature GLER COPI formation Arf1p Gea2p Rer1p Erd2p Cop1p Sec26p Sec27p Sec21p Ret2p Sec28p Ret3p
   2 H2O [cytoplasm] + 2 GTP [cytoplasm] + PAS_chr1-4_0149_OG_M1_GOG_G1_mature [Golgi] -> 2 H+ [cytoplasm] + 2 Phosphate [cytoplasm] + 2 GDP [cytoplasm] + PAS_chr1-4_0149_OG_M1_GOG_G1_mature_COPI_G1 [cytoplasm]

1876. PAS chr1-4 0149 OG M1 GOG G1 mature GLER COPI uncoating and fission Rer1p Ret2p Cop1p Sec27p Sec21p Bet1p
   PAS_chr1-4_0149_OG_M1_GOG_G1_mature_COPI_G1 [cytoplasm] -> PAS_chr1-4_0149_mature [endoplasmic reticulum]

1877. PAS_chr1-4_0149_OG_M1_GOG_G1_mature_GLER3_final demand
   PAS_chr1-4_0149_mature [endoplasmic reticulum] -> PAS_chr1-4_0149_folding [endoplasmic reticulum membrane]

1878. 3DSPHR_no_1_fwd_complex_formation
   PAS_chr1-4_0149_folding [endoplasmic reticulum membrane] -> 3DSPHR_no_1_fwd_complex [cytoplasm]

1879. PAS_chr1-4_0187_Post_translation_PSTA_sec_BIP_NEFS_complex
   4 H2O [cytoplasm] + 4 ATP [cytoplasm] + PAS_chr1-4_0187_translocate_3 [cytoplasm] -> 4 H+ [cytoplasm] + 4 Phosphate [cytoplasm] + 4 ADP [cytoplasm] + PAS_chr1-4_0187 [endoplasmic reticulum]

1880. PAS_chr1-4_0187_Signal peptidase
   H2O [cytoplasm] + PAS_chr1-4_0187_translocate_3 [cytoplasm] -> PAS_chr1-4_0187 [endoplasmic reticulum] + PAS_chr1-4_0187_sp [endoplasmic reticulum]

1881. PAS_chr1-4_0187_export sp to cytosol
   PAS_chr1-4_0187_sp [endoplasmic reticulum] -> PAS_chr1-4_0187_sp [cytoplasm]

1882. PAS_chr1-4_0187_ERADM_sec_Sbh1p_Sss1p_Ssh1p_Cdc48p_Ubx2p_Ufd1p_Npl4p_complex
   8 Ubiquitin_for_Transfer [cytoplasm] + PAS_chr1-4_0187_misf_G5 [endoplasmic reticulum] -> 8 Ubiquitin [cytoplasm] + PAS_chr1-4_0187_misf_G6 [cytoplasm]

1883. PAS_chr1-4_0187_COPII_common_ERGLA_Sec12p_Sar1p_Sec23p_Sec24p_Erv29p COPII formation
   PAS_chr1-4_0187_COP_coated [endoplasmic reticulum] -> PAS_chr1-4_0187_COP_coated [cytoplasm]

1884. PAS_chr1-4_0187_COPII_common_ERGLA_Ypt1p_Uso1p_bug1p_Bet3p_Bet5p_Trs20p_Trs23p_Trs31p_Trs33p COPII fusion
   H2O [cytoplasm] + GTP [cytoplasm] + PAS_chr1-4_0187_COP_coated [cytoplasm] -> H+ [cytoplasm] + Phosphate [cytoplasm] + GDP [cytoplasm] + PAS_chr1-4_0187 [Golgi]

1885. PAS chr1-4 0187 mature GLER COPI formation Arf1p Gea2p Rer1p Erd2p Cop1p Sec26p Sec27p Sec21p Ret2p Sec28p Ret3p
   2 H2O [cytoplasm] + 2 GTP [cytoplasm] + PAS_chr1-4_0187_mature [Golgi] -> 2 H+ [cytoplasm] + 2 Phosphate [cytoplasm] + 2 GDP [cytoplasm] + PAS_chr1-4_0187_mature_COPI_G1 [cytoplasm]

1886. PAS chr1-4 0187 mature GLER COPI uncoating and fission Rer1p Ret2p Cop1p Sec27p Sec21p Bet1p
   PAS_chr1-4_0187_mature_COPI_G1 [cytoplasm] -> PAS_chr1-4_0187_mature [endoplasmic reticulum]

1887. PAS_chr1-4_0187_mature_GLER3_final demand
   PAS_chr1-4_0187_mature [endoplasmic reticulum] -> PAS_chr1-4_0187_folding [endoplasmic reticulum membrane]

1888. NTMELYSH_no_1_fwd_complex_formation
   PAS_chr1-4_0187_folding [endoplasmic reticulum membrane] -> NTMELYSH_no_1_fwd_complex [cytoplasm]

1889. BTNCBXLH_no_1_fwd_complex_formation
   PAS_chr1-4_0187_folding [endoplasmic reticulum membrane] -> BTNCBXLH_no_1_fwd_complex [cytoplasm]

1890. PAS_chr1-4_0194_Post_translation_PSTA_sec_BIP_NEFS_complex
   14 H2O [cytoplasm] + 14 ATP [cytoplasm] + PAS_chr1-4_0194_translocate_3 [cytoplasm] -> 14 H+ [cytoplasm] + 14 Phosphate [cytoplasm] + 14 ADP [cytoplasm] + PAS_chr1-4_0194 [endoplasmic reticulum]

1891. PAS_chr1-4_0194_Signal peptidase
   H2O [cytoplasm] + PAS_chr1-4_0194_translocate_3 [cytoplasm] -> PAS_chr1-4_0194 [endoplasmic reticulum] + PAS_chr1-4_0194_sp [endoplasmic reticulum]

1892. PAS_chr1-4_0194_export sp to cytosol
   PAS_chr1-4_0194_sp [endoplasmic reticulum] -> PAS_chr1-4_0194_sp [cytoplasm]

1893. PAS_chr1-4_0194_M9_Survaliancecplx formation of misfoled protein_Yos9p_Hrd1p_Hrd3p
   8 Ubiquitin_for_Transfer [cytoplasm] + PAS_chr1-4_0194_M9_misf_G5 [endoplasmic reticulum] -> 8 Ubiquitin [cytoplasm] + PAS_chr1-4_0194_M9_misf_G6 [cytoplasm]

1894. PAS chr1-4 0194 M9 ERAD sec Dsk2p Rad23p Png1p Uba1p complex
   PAS_chr1-4_0194_M9_misf_G6 [cytoplasm] -> 2 N-Acetyl-D-glucosamine 1-phosphate [cytoplasm] + 7 D-Mannose [endoplasmic reticulum] + PAS_chr1-4_0194_misfolding [cytoplasm]

1895. PAS_chr1-4_0194_M8_COPII_common_ERGLA_Sec12p_Sar1p_Sec23p_Sec24p_Erv29p COPII formation
   PAS_chr1-4_0194_M8_COP_coated [endoplasmic reticulum] -> PAS_chr1-4_0194_M8_COP_coated [cytoplasm]

1896. PAS_chr1-4_0194_M8_COPII_common_ERGLA_Ypt1p_Uso1p_bug1p_Bet3p_Bet5p_Trs20p_Trs23p_Trs31p_Trs33p COPII fusion
   H2O [cytoplasm] + GTP [cytoplasm] + PAS_chr1-4_0194_M8_COP_coated [cytoplasm] -> H+ [cytoplasm] + Phosphate [cytoplasm] + GDP [cytoplasm] + PAS_chr1-4_0194_M8 [Golgi]

1897. PAS chr1-4 0194 M8 GNG G4 mature LDSV Arf1p Sec3p Sec5p Sec6p Sec8p Sec10p Sec15p Exo70p Exo84p Sec4p Chc1p Clc1p
   H2O [cytoplasm] + GTP [cytoplasm] + PAS_chr1-4_0194_M8_GNG_G4_mature [Golgi] -> H+ [cytoplasm] + Phosphate [cytoplasm] + GDP [cytoplasm] + PAS_chr1-4_0194_folding [cell envelope]

1898. PTRCt3i_no_1_fwd_complex_formation
   PAS_chr1-4_0194_folding [cell envelope] -> PTRCt3i_no_1_fwd_complex [cytoplasm]

1899. SPMDt3i_no_1_fwd_complex_formation
   PAS_chr1-4_0194_folding [cell envelope] -> SPMDt3i_no_1_fwd_complex [cytoplasm]

1900. SPRMt2i_no_1_fwd_complex_formation
   PAS_chr1-4_0194_folding [cell envelope] -> SPRMt2i_no_1_fwd_complex [cytoplasm]

1901. Importing PAS_chr1-4_0207 into m
   PAS_chr1-4_0207_peptide [cytoplasm] -> PAS_chr1-4_0207_peptide [mitochondrion]

1902. export PAS_chr1-4_0207 subunit from m
   PAS_chr1-4_0207_subunit [mitochondrion] -> PAS_chr1-4_0207_subunit [cytoplasm]

1903. export PAS_chr1-4_0207 subunit from m
   PAS_chr1-4_0207_subunit [mitochondrion] -> PAS_chr1-4_0207_subunit [cytoplasm]

1904. Importing PAS_chr1-4_0212 into n
   PAS_chr1-4_0212_peptide [cytoplasm] -> PAS_chr1-4_0212_peptide [nucleus]

1905. export PAS_chr1-4_0212 subunit from n
   PAS_chr1-4_0212_subunit [nucleus] -> PAS_chr1-4_0212_subunit [cytoplasm]

1906. export PAS_chr1-4_0212 subunit from n
   PAS_chr1-4_0212_subunit [nucleus] -> PAS_chr1-4_0212_subunit [cytoplasm]

1907. Importing PAS_chr1-4_0215 into m
   PAS_chr1-4_0215_peptide [cytoplasm] -> PAS_chr1-4_0215_peptide [mitochondrion]

1908. export PAS_chr1-4_0215 subunit from m
   PAS_chr1-4_0215_subunit [mitochondrion] -> PAS_chr1-4_0215_subunit [cytoplasm]

1909. export PAS_chr1-4_0215 subunit from m
   PAS_chr1-4_0215_subunit [mitochondrion] -> PAS_chr1-4_0215_subunit [cytoplasm]

1910. PAS_chr1-4_0233_Post_translation_PSTA_sec_BIP_NEFS_complex
   28 H2O [cytoplasm] + 28 ATP [cytoplasm] + PAS_chr1-4_0233_translocate_3 [cytoplasm] -> 28 H+ [cytoplasm] + 28 Phosphate [cytoplasm] + 28 ADP [cytoplasm] + PAS_chr1-4_0233 [endoplasmic reticulum]

1911. PAS_chr1-4_0233_Signal peptidase
   H2O [cytoplasm] + PAS_chr1-4_0233_translocate_3 [cytoplasm] -> PAS_chr1-4_0233 [endoplasmic reticulum] + PAS_chr1-4_0233_sp [endoplasmic reticulum]

1912. PAS_chr1-4_0233_export sp to cytosol
   PAS_chr1-4_0233_sp [endoplasmic reticulum] -> PAS_chr1-4_0233_sp [cytoplasm]

1913. PAS chr1-4 0233 M9 ERADM sec Sbh1p Sss1p Ssh1p Cdc48p Ubx2p Ufd1p Npl4p complex
   8 Ubiquitin_for_Transfer [cytoplasm] + PAS_chr1-4_0233_M9_misf_G5 [endoplasmic reticulum] -> 8 Ubiquitin [cytoplasm] + PAS_chr1-4_0233_M9_misf_G6 [cytoplasm]

1914. PAS chr1-4 0233 M9 ERAD sec Dsk2p Rad23p Png1p Uba1p complex
   PAS_chr1-4_0233_M9_misf_G6 [cytoplasm] -> 4 N-Acetyl-D-glucosamine 1-phosphate [cytoplasm] + 14 D-Mannose [endoplasmic reticulum] + PAS_chr1-4_0233_misfolding [cytoplasm]

1915. PAS_chr1-4_0233_M8_COPII_common_ERGLA_Sec12p_Sar1p_Sec23p_Sec24p_Erv29p COPII formation
   PAS_chr1-4_0233_M8_COP_coated [endoplasmic reticulum] -> PAS_chr1-4_0233_M8_COP_coated [cytoplasm]

1916. PAS_chr1-4_0233_M8_COPII_common_ERGLA_Ypt1p_Uso1p_bug1p_Bet3p_Bet5p_Trs20p_Trs23p_Trs31p_Trs33p COPII fusion
   H2O [cytoplasm] + GTP [cytoplasm] + PAS_chr1-4_0233_M8_COP_coated [cytoplasm] -> H+ [cytoplasm] + Phosphate [cytoplasm] + GDP [cytoplasm] + PAS_chr1-4_0233_M8 [Golgi]

1917. PAS chr1-4 0233 M8 GNG G4 mature GLER COPI formation Arf1p Gea2p Rer1p Erd2p Cop1p Sec26p Sec27p Sec21p Ret2p Sec28p Ret3p
   2 H2O [cytoplasm] + 2 GTP [cytoplasm] + PAS_chr1-4_0233_M8_GNG_G4_mature [Golgi] -> 2 H+ [cytoplasm] + 2 Phosphate [cytoplasm] + 2 GDP [cytoplasm] + PAS_chr1-4_0233_M8_GNG_G4_mature_COPI_G1 [cytoplasm]

Subsystem: Transport